Fatty acid degradation - Staphylococcus aureus subsp. aureus JH9 (MRSA/VISA)
KEGG pathway saj00071
Organism: Staphylococcus aureus subsp. aureus JH9 (MRSA/VISA) (Prokaryotes > Bacteria > Bacilli > Staphylococcus)
Genes are placed on KEGG's reference pathway by orthology. The organism may not use every step.
Class: Metabolism > Lipid metabolism

Reactions:
(S)-3-Hydroxyhexadecanoyl-CoA <=> 3-Oxopalmitoyl-CoA. (S)-3-Hydroxyhexadecanoyl-CoA + NAD+ <=> 3-Oxopalmitoyl-CoA + NADH + H+ (R04737, EC 1.1.1.35). Catalysed by 3-hydroxyacyl-CoA dehydrogenase: SaurJH9_0216.
3-Oxopalmitoyl-CoA <=> Tetradecanoyl-CoA + Acetyl-CoA. Tetradecanoyl-CoA + Acetyl-CoA <=> CoA + 3-Oxopalmitoyl-CoA (R03991, EC 2.3.1.16). Catalysed by acetyl-CoA acyltransferase: SaurJH9_0215.
(S)-3-Hydroxytetradecanoyl-CoA <=> 3-Oxotetradecanoyl-CoA. (S)-3-Hydroxytetradecanoyl-CoA + NAD+ <=> 3-Oxotetradecanoyl-CoA + NADH (R04739, EC 1.1.1.35). Catalysed by 3-hydroxyacyl-CoA dehydrogenase: SaurJH9_0216.
3-Oxotetradecanoyl-CoA <=> Lauroyl-CoA + Acetyl-CoA. Lauroyl-CoA + Acetyl-CoA <=> CoA + 3-Oxotetradecanoyl-CoA (R03858, EC 2.3.1.16). Catalysed by acetyl-CoA acyltransferase: SaurJH9_0215.
(S)-3-Hydroxydodecanoyl-CoA <=> 3-Oxododecanoyl-CoA. (S)-3-Hydroxydodecanoyl-CoA + NAD+ <=> 3-Oxododecanoyl-CoA + NADH + H+ (R04741, EC 1.1.1.35). Catalysed by 3-hydroxyacyl-CoA dehydrogenase: SaurJH9_0216.
3-Oxododecanoyl-CoA <=> Decanoyl-CoA + Acetyl-CoA. Decanoyl-CoA + Acetyl-CoA <=> CoA + 3-Oxododecanoyl-CoA (R04742, EC 2.3.1.16). Catalysed by acetyl-CoA acyltransferase: SaurJH9_0215.
(S)-Hydroxydecanoyl-CoA <=> 3-Oxodecanoyl-CoA. (S)-Hydroxydecanoyl-CoA + NAD+ <=> 3-Oxodecanoyl-CoA + NADH + H+ (R04743, EC 1.1.1.35). Catalysed by 3-hydroxyacyl-CoA dehydrogenase: SaurJH9_0216.
3-Oxodecanoyl-CoA <=> Octanoyl-CoA + Acetyl-CoA. Octanoyl-CoA + Acetyl-CoA <=> CoA + 3-Oxodecanoyl-CoA (R03778, EC 2.3.1.16). Catalysed by acetyl-CoA acyltransferase: SaurJH9_0215.
(S)-3-Hydroxyoctanoyl-CoA <=> 3-Oxooctanoyl-CoA. (S)-3-Hydroxyoctanoyl-CoA + NAD+ <=> 3-Oxooctanoyl-CoA + NADH + H+ (R04745, EC 1.1.1.35). Catalysed by 3-hydroxyacyl-CoA dehydrogenase: SaurJH9_0216.
3-Oxooctanoyl-CoA <=> Hexanoyl-CoA + Acetyl-CoA. Hexanoyl-CoA + Acetyl-CoA <=> CoA + 3-Oxooctanoyl-CoA (R04747, EC 2.3.1.16). Catalysed by acetyl-CoA acyltransferase: SaurJH9_0215.
(S)-Hydroxyhexanoyl-CoA <=> 3-Oxohexanoyl-CoA. (S)-Hydroxyhexanoyl-CoA + NAD+ <=> 3-Oxohexanoyl-CoA + NADH + H+ (R04748, EC 1.1.1.35). Catalysed by 3-hydroxyacyl-CoA dehydrogenase: SaurJH9_0216.
3-Oxohexanoyl-CoA <=> Butanoyl-CoA + Acetyl-CoA. Acetyl-CoA + Butanoyl-CoA <=> CoA + 3-Oxohexanoyl-CoA (R01177, EC 2.3.1.16, 2.3.1.9). Catalysed by acetyl-CoA C-acetyltransferase: SaurJH9_0402, SaurJH9_0599; acetyl-CoA acyltransferase: SaurJH9_0215.
(S)-3-Hydroxybutanoyl-CoA <=> Acetoacetyl-CoA. (S)-3-Hydroxybutanoyl-CoA + NAD+ <=> Acetoacetyl-CoA + NADH + H+ (R01975, EC 1.1.1.35). Catalysed by 3-hydroxyacyl-CoA dehydrogenase: SaurJH9_0216.
Acetoacetyl-CoA <=> Acetyl-CoA. 2 Acetyl-CoA <=> CoA + Acetoacetyl-CoA (R00238, EC 2.3.1.16, 2.3.1.9). Catalysed by acetyl-CoA C-acetyltransferase: SaurJH9_0402, SaurJH9_0599; acetyl-CoA acyltransferase: SaurJH9_0215.
Hexadecanoic acid <=> Palmitoyl-CoA. ATP + Hexadecanoic acid + CoA <=> AMP + Palmitoyl-CoA + Diphosphate (R01280, EC 6.2.1.3). Catalysed by long-chain-fatty-acid---CoA ligase: SaurJH9_0218.
Glutaryl-CoA => Crotonoyl-CoA. Glutaryl-CoA + FAD <=> FADH2 + Crotonoyl-CoA + CO2 (R02487, EC 1.3.8.6). Catalysed by glutaryl-CoA dehydrogenase: SaurJH9_0217.
Primary alcohol <=> Aldehyde. Primary alcohol + NAD+ <=> Aldehyde + NADH + H+ (R00623, EC 1.1.1.1). Catalysed by acetaldehyde dehydrogenase / alcohol dehydrogenase: SaurJH9_0134; alcohol dehydrogenase, propanol-preferring: SaurJH9_0628.
Aldehyde <=> Fatty acid. Aldehyde + NAD+ + H2O <=> Fatty acid + NADH + H+ (R00631, EC 1.2.1.3). Catalysed by aldehyde dehydrogenase (NAD+): SaurJH9_0153, SaurJH9_2158.

Modules complete in this genome:
beta-Oxidation, acyl-CoA synthesis (M00086)
